Inorganic Ion Transport and Metabolism in an organism or community that the file does not name
Subsystem of bin59.mdl (vicru93/Community-scale-metabolic-modelling-in-AD), a genome-scale metabolic model of an organism or community that the file does not name. It holds 5 reactions and 4 genes.
The model file names no subsystems; reactions are grouped by the subsystem or pathway that their identifiers have in BiGG, VMH, KEGG or MetaCyc, so a group may be only a fragment of its pathway.

reaction | equation | compartment | EC | gene rule | PMID
Copper-transporting ATPase | H2O [cytosol] + ATP [cytosol] + Cu2+ [cytosol] => ADP [cytosol] + Phosphate [cytosol] + Cu2+ [extracellular space] + H+ [cytosol] | several | 3.6.3.4, 3.6.3.- | bin59.fa_assembly.RAST.CDS.1360 and bin59.fa_assembly.RAST.CDS.607 and bin59.fa_assembly.RAST.CDS.1596 and bin59.fa_assembly.RAST.CDS.1629 | -
Mercury (Hg+2) ABC transporter (periplasm) | H2O [cytosol] + ATP [cytosol] + Hg2+ [cytosol] => ADP [cytosol] + Phosphate [cytosol] + H+ [cytosol] + Hg2+ [extracellular space] | several | - | bin59.fa_assembly.RAST.CDS.1360 and bin59.fa_assembly.RAST.CDS.607 and bin59.fa_assembly.RAST.CDS.1596 and bin59.fa_assembly.RAST.CDS.1629 | -
ATP phosphohydrolase (ferric-ion-transporting) | H2O [cytosol] + ATP [cytosol] + fe3 [extracellular space] => ADP [cytosol] + Phosphate [cytosol] + H+ [cytosol] + fe3 [cytosol] | several | 3.6.3.30 | - | -
enterobactin Fe(III) binding (spontaneous) | Enterobactin + fe3 <=> Fe-enterochlin | extracellular space | - | - | -
Chloride/proton antiport | H+ [cytosol] + 2 Cl- [extracellular space] => H+ [extracellular space] + 2 Cl- [cytosol] | several | - | - | -

Genes: bin59.fa_assembly.RAST.CDS.1360, bin59.fa_assembly.RAST.CDS.607, bin59.fa_assembly.RAST.CDS.1596, bin59.fa_assembly.RAST.CDS.1629